548476.3 (emmamglass/ProbioticsAndWomensHealth): Nitrogen metabolism
Organism: Corynebacterium aurimucosum ATCC 700975
6 reactions and 12 genes.
The model file names no subsystems; reactions are grouped by the subsystem or pathway that their identifiers have in BiGG, VMH, KEGG or MetaCyc, so a group may be only a fragment of its pathway.
Gene identifiers with a prefix, such as car:cauri_1178, appear to be sequence matches in KEGG and can belong to other species.

- Carbamate + ATP <=> ADP + Carbamoylphosphate in the cytosol. ATP:carbamate phosphotransferase (EC 2.7.2.2), encoded by haxi:HAALTHF_04080n or car:cauri_1178 or car:cauri_1179.
- Ethylnitronate + O2 + H+ + FMNH2 <=> Acetaldehyde + Nitrite + H2O + FMN in the cytosol. ethylnitronate:oxygen 2-oxidoreductase (nitrite-forming) (EC 1.13.12.16), encoded by car:cauri_0886 or cdb:CDBH8_1365 or reh:H16_B0364.
- H+ + Nitrite + Cytochrome c2+ <=> NO + H2O + Cytochrome c3+ in the cytosol. Nitrite Reductase (No-Forming) (EC 1.7.2.1), encoded by chn:A605_13325 or car:cauri_1056 or bly:A2T55_12955.
- Oxidized azurin + H2O + NO <=> Reduced azurin + H+ + Nitrite in the cytosol. Nitric-Oxide:Oxidized Azurin Oxidoreductase (EC 1.7.2.1), encoded by chn:A605_13325 or car:cauri_1056 or bly:A2T55_12955.
- 3 NADH + 4 H+ + Nitrite => NH4OH + H2O + 3 NAD in the cytosol. ammonium-hydroxide:NADP+ oxidoreductase (EC 1.7.1.4), encoded by thap:FNC98_01530.
- N2 + 16 H2O + 16 ATP + 8 Reducedferredoxin <=> 16 ADP + 16 Phosphate + 2 NH3 + 6 H+ + 8 Oxidizedferredoxin + H2 in the cytosol. reduced ferredoxin:dinitrogen oxidoreductase (ATP-hydrolysing) (EC 1.18.6.1), encoded by cew:EKH84_20865 or mig:Metig_1419.